One subsystem of AGORA 1.03 Campylobacter hyointestinalis subsp. hyointestinalis LMG 9260, a genome-scale metabolic model of Campylobacter hyointestinalis subsp. hyointestinalis LMG 9260: 8 reactions and 13 genes.

reaction | equation | compartment | EC | gene rule | PMID
N-acetylneuraminate synthase | N-acetyl-D-mannosamine + Water + Phosphoenolpyruvate => N-acetylneuraminate + hydrogenphosphate | cytosol | - | g.240203.CDS.1843 or g.240203.CDS.687 | -
CMP Sialic Acid Synthase | N-acetylneuraminate + CTP => CMP-N-acetyl-beta-neuraminate(2-) + Diphosphate | cytosol | - | g.240203.CDS.910 or g.240203.CDS.1778 | -
Hexosaminidase | N,N-diacetylchitobiose + Water <=> 2 N-acetyl-D-glucosamine | cytosol | 3.2.1.52 | g.240203.CDS.1035 | -
Glutamine-Fructose-6-Phosphate Transaminase | D-Fructose 6-phosphate + L-glutamine => D-Glucosamine 6-phosphate + L-glutamate(1-) | cytosol | 2.6.1.16 | g.240203.CDS.1181 | -
UDP-N-Acetylglucosamine Diphosphorylase | N-Acetyl-D-glucosamine 1-phosphate + proton + UTP => Diphosphate + UDP-N-acetyl-alpha-D-glucosamine(2-) | cytosol | 2.7.7.23 | g.240203.CDS.70 and g.240203.CDS.70 | -
UDP-N-Acetylglucosamine 4-Epimerase | UDP-N-acetyl-alpha-D-glucosamine(2-) <=> UDP-N-acetyl-D-galactosamine(2-) | cytosol | 5.1.3.2, 5.1.3.7 | g.240203.CDS.517 or g.240203.CDS.1635 or g.240203.CDS.1878 or g.240203.CDS.66 | -
UDP-N-acetylglucosamine acyltransferase | (R)-3-Hydroxytetradecanoyl-[acyl-carrier protein] + UDP-N-acetyl-alpha-D-glucosamine(2-) <=> acyl carrier protein + UDP-3-O-(3-hydroxytetradecanoyl)-N-acetylglucosamine | cytosol | 2.3.1.129 | g.240203.CDS.807 | -
UDP-N-acetylglucosamine 1-carboxyvinyltransferase (EC 2.5.1.7) | Phosphoenolpyruvate + UDP-N-acetyl-alpha-D-glucosamine(2-) <=> hydrogenphosphate + UDP-N-acetyl-3-O-(1-carboxyvinyl)-D-glucosamine | cytosol | 2.5.1.7 | g.240203.CDS.891 | -

Genes: g.240203.CDS.1843, g.240203.CDS.687, g.240203.CDS.1035, g.240203.CDS.910, g.240203.CDS.1778, g.240203.CDS.1181, g.240203.CDS.517, g.240203.CDS.1635, g.240203.CDS.1878, g.240203.CDS.66, g.240203.CDS.807, g.240203.CDS.891, g.240203.CDS.70

Subsystem: Aminosugar metabolism